Path2Models BMID000000140994: Citrate cycle (TCA cycle)
Organism: Streptococcus oralis (strain Uo5)
17 reactions and 9 genes.
The model assigns no subsystems; reactions are grouped by the KEGG pathway of their KEGG reaction, so a group may be only a fragment of its pathway. Arrows are two-way because the pipeline did not curate directions.

1. oxalosuccinate carboxy-lyase (2-oxoglutarate-forming), EC 1.1.1.41, 1.1.1.42, 4.1.1.-
   H(+) + oxalatosuccinate(3-) ⇌ CO(2) + 2-oxoglutarate  (intracellular)

2. 2-oxoglutarate:ferredoxin oxidoreductase (decarboxylating), EC 1.2.7.3
   2 H(+) + CO(2) + 2 reduced ferredoxin + succinyl-CoA(5-) ⇌ CoA + 2 oxidized ferredoxin + 2-oxoglutarate  (intracellular)
   Genes: SOR_0990

3. R00621, EC 1.2.4.2
   2 H(+) + 2-oxoglutarate + Thiamine diphosphate ⇌ CO(2) + 3-Carboxy-1-hydroxypropyl-ThPP  (intracellular)
   Genes: SOR_0990

4. R03316, EC 1.2.4.2
   [Dihydrolipoyllysine-residue succinyltransferase] S-succinyldihydrolipoyllysine + Thiamine diphosphate ⇌ 3-Carboxy-1-hydroxypropyl-ThPP + Enzyme N6-(lipoyl)lysine  (intracellular)
   Genes: SOR_0990

5. R03270, EC 1.2.4.1
   H(+) + [Dihydrolipoyllysine-residue acetyltransferase] S-acetyldihydrolipoyllysine + Thiamine diphosphate ⇌ 2-Hydroxyethyl-ThPP + Enzyme N6-(lipoyl)lysine  (intracellular)
   Genes: SOR_0987 or SOR_0988 or SOR_0989 or SOR_0990

6. pyruvate:thiamin diphosphate acetaldehydetransferase (decarboxylating), EC 1.2.4.1, 2.2.1.6, 4.1.1.1
   H(+) + H(+) + pyruvate + Thiamine diphosphate ⇌ CO(2) + 2-Hydroxyethyl-ThPP  (intracellular)
   Genes: SOR_0987 or SOR_0988 or SOR_1679 or SOR_1680 or SOR_0989 or SOR_0990

7. pyruvate:ferredoxin 2-oxidoreductase (CoA-acetylating), EC 1.2.7.-, 1.2.7.1
   H(+) + CO(2) + reduced ferredoxin + acetyl-CoA(4-) ⇌ CoA + oxidized ferredoxin + pyruvate  (intracellular)
   Genes: SOR_0987 or SOR_0988 or SOR_0989 or SOR_0990 or SOR_1669

8. ATP:oxaloacetate carboxy-lyase (transphosphorylating;phosphoenolpyruvate-forming), EC 4.1.1.49
   CO(2) + ADP + phosphoenolpyruvate ⇌ ATP + oxaloacetate  (intracellular)
   Genes: SOR_1165

9. GTP:oxaloacetate carboxy-lyase (adding GTP;phosphoenolpyruvate-forming), EC 4.1.1.32
   H(+) + oxaloacetate + GTP ⇌ CO(2) + GDP(2-) + phosphoenolpyruvate  (intracellular)
   Genes: SOR_1165

10. ITP:oxaloacetate carboxy-lyase (adding ITP; phosphoenolpyruvate-forming), EC 4.1.1.32, 4.1.1.49
   H(+) + CO(2) + phosphoenolpyruvate + IDP ⇌ ITP(3-) + oxaloacetate  (intracellular)
   Genes: SOR_1165

11. acetyl-CoA:oxaloacetate C-acetyltransferase (thioester-hydrolysing), EC 2.3.3.1, 2.3.3.3, 4.1.3.7
   H2O + acetyl-CoA(4-) + oxaloacetate ⇌ H(+) + CoA + citrate  (intracellular)

12. citrate hydro-lyase (cis-aconitate-forming), EC 4.2.1.3, 4.2.1.4
   H2O + cis-aconitate(3-) ⇌ citrate  (intracellular)

13. (S)-malate:NAD+ oxidoreductase, EC 1.1.1.299, 1.1.1.37, 1.1.1.38
   H(+) + NADH(2-) + oxaloacetate ⇌ NAD(+) + (S)-malate  (intracellular)
   Genes: MetaCyc_GH8G_845_MONOMER

14. (S)-malate hydro-lyase (fumarate-forming), EC 4.2.1.2
   H2O + fumarate(2-) ⇌ (S)-malate  (intracellular)

15. enzyme N6-(dihydrolipoyl)lysine:NAD+ oxidoreductase, EC 1.8.1.4
   H(+) + NADH(2-) + Enzyme N6-(lipoyl)lysine ⇌ dihydrolipoylprotein + NAD(+)  (intracellular)
   Genes: SOR_0990 or SOR_0987 or SOR_0988 or SOR_0989

16. acetyl-CoA:enzyme N6-(dihydrolipoyl)lysine S-acetyltransferase, EC 2.3.1.12
   dihydrolipoylprotein + acetyl-CoA(4-) ⇌ CoA + [Dihydrolipoyllysine-residue acetyltransferase] S-acetyldihydrolipoyllysine  (intracellular)
   Genes: SOR_0989 or SOR_0987 or SOR_0988 or SOR_0990

17. succinyl-CoA:enzyme N6-(dihydrolipoyl)lysine S-succinyltransferase, EC 2.3.1.61
   dihydrolipoylprotein + succinyl-CoA(5-) ⇌ CoA + [Dihydrolipoyllysine-residue succinyltransferase] S-succinyldihydrolipoyllysine  (intracellular)
   Genes: SOR_0990

Genes: SOR_0987, SOR_0988, SOR_1679, SOR_1680, SOR_0989, SOR_0990, SOR_1669, SOR_1165, MetaCyc_GH8G_845_MONOMER